Purine metabolism in Lactobacillus crispatus
Subsystem of Lactobacillus crispatus strain OAB24-B (Tjmoutinho/Lactobacillus), a genome-scale metabolic model of Lactobacillus crispatus. It holds 42 reactions and 32 genes.
The model file names no subsystems; reactions are grouped by the subsystem or pathway that their identifiers have in BiGG, VMH, KEGG or MetaCyc, so a group may be only a fragment of its pathway.

1. ATP phosphohydrolase (protein-secreting), EC 3.6.1.15, 3.6.1.3, 3.6.1.5
   H2O + ATP → ADP + Phosphate + H+  (cytosol)
   Genes: 47770__SBML_DOT+SBML_DOT__peg_._756 or 47770__SBML_DOT+SBML_DOT__peg_._863

2. guanosine-3',5'-bis(diphosphate) 3'-diphosphohydrolase, EC 3.1.7.2
   H2O + Guanosine 3',5'-bis(diphosphate) → PPi + GDP  (cytosol)
   Genes: 47770__SBML_DOT+SBML_DOT__peg_._1651

3. ATP:AMP phosphotransferase, EC 2.7.4.3
   ATP + AMP + H+ ⇌ 2 ADP  (cytosol)
   Genes: 47770__SBML_DOT+SBML_DOT__peg_._2003

4. 2'-Deoxyguanosine 5'-triphosphate:oxydized-thioredoxin 2'-oxidoreductase, EC 1.17.4.2
   GTP + trdrd → H2O + dGTP + trdox  (cytosol)
   Genes: 47770__SBML_DOT+SBML_DOT__peg_._68

5. Adenosine 5'-monophosphate phosphohydrolase, EC 3.1.3.5
   H2O + AMP → Phosphate + Adenosine  (cytosol)
   Genes: 47770__SBML_DOT+SBML_DOT__peg_._1008 or 47770__SBML_DOT+SBML_DOT__peg_._1663 or 47770__SBML_DOT+SBML_DOT__peg_._1777

6. Adenosine ribohydrolase, EC 3.2.2.1, 3.2.2.7, 3.2.2.8
   H2O + Adenosine ⇌ D-Ribose + Adenine  (cytosol)
   Genes: 47770__SBML_DOT+SBML_DOT__peg_._1319

7. Xanthosine ribohydrolase, EC 3.2.2.1, 3.2.2.8
   H2O + Xanthosine ⇌ D-Ribose + XAN  (cytosol)
   Genes: 47770__SBML_DOT+SBML_DOT__peg_._1319

8. Inosine ribohydrolase, EC 3.2.2.1, 3.2.2.2, 3.2.2.8
   H2O + Inosine ⇌ D-Ribose + HYXN  (cytosol)
   Genes: 47770__SBML_DOT+SBML_DOT__peg_._1319

9. Guanosine ribohydrolase, EC 3.2.2.1, 3.2.2.8
   H2O + Guanosine ⇌ D-Ribose + Guanine  (cytosol)
   Genes: 47770__SBML_DOT+SBML_DOT__peg_._1319

10. GMP:diphosphate 5-phospho-alpha-D-ribosyltransferase, EC 2.4.2.22, 2.4.2.7, 2.4.2.8
   PRPP + Guanine → PPi + H+ + GMP  (cytosol)
   Genes: 47770__SBML_DOT+SBML_DOT__peg_._1974 or 47770__SBML_DOT+SBML_DOT__peg_._87

11. inosine-5'-phosphate:NADP+ oxidoreductase (aminating), EC 1.6.6.8, 1.7.1.7
   NADPH + 2 H+ + GMP → NADP + NH3 + IMP  (cytosol)
   Genes: 47770__SBML_DOT+SBML_DOT__peg_._1736

12. IMP:L-aspartate ligase (GDP-forming), EC 6.3.4.4
   GTP + L-Aspartate + IMP → Phosphate + GDP + 2 H+ + Adenylosuccinate  (cytosol)
   Genes: 47770__SBML_DOT+SBML_DOT__peg_._1120 or 47770__SBML_DOT+SBML_DOT__peg_._693

13. N6-(1,2-dicarboxyethyl)AMP AMP-lyase (fumarate-forming), EC 4.3.2.2
   Adenylosuccinate ⇌ AMP + Fumarate  (cytosol)
   Genes: 47770__SBML_DOT+SBML_DOT__peg_._1121 or 47770__SBML_DOT+SBML_DOT__peg_._1121

14. 1-(5'-Phosphoribosyl)-5-amino-4-(N-succinocarboxamide)-imidazole AMP-lyase, EC 4.3.2.2
   SAICAR ⇌ H+ + Fumarate + AICAR  (cytosol)
   Genes: 47770__SBML_DOT+SBML_DOT__peg_._1121 or 47770__SBML_DOT+SBML_DOT__peg_._1121

15. Inosine 5'-monophosphate phosphohydrolase, EC 3.1.3.5, 3.1.3.99
   H2O + IMP → Phosphate + Inosine  (cytosol)
   Genes: 47770__SBML_DOT+SBML_DOT__peg_._1008 or 47770__SBML_DOT+SBML_DOT__peg_._1663 or 47770__SBML_DOT+SBML_DOT__peg_._1777

16. IMP:NAD+ oxidoreductase, EC 1.1.1.205
   H2O + NAD + IMP ⇌ NADH + H+ + XMP  (cytosol)
   Genes: 47770__SBML_DOT+SBML_DOT__peg_._1621

17. Xanthosine 5'-phosphate phosphohydrolase, EC 3.1.3.5
   H2O + XMP → Phosphate + Xanthosine  (cytosol)
   Genes: 47770__SBML_DOT+SBML_DOT__peg_._1008 or 47770__SBML_DOT+SBML_DOT__peg_._1663 or 47770__SBML_DOT+SBML_DOT__peg_._1777

18. Guanosine 5'-monophosphate phosphohydrolase, EC 3.1.3.5
   H2O + GMP → Phosphate + Guanosine  (cytosol)
   Genes: 47770__SBML_DOT+SBML_DOT__peg_._1008 or 47770__SBML_DOT+SBML_DOT__peg_._1663 or 47770__SBML_DOT+SBML_DOT__peg_._1777

19. ATP:GMP phosphotransferase, EC 2.7.4.8
   ATP + H+ + GMP ⇌ ADP + GDP  (cytosol)
   Genes: 47770__SBML_DOT+SBML_DOT__peg_._1324 or 47770__SBML_DOT+SBML_DOT__peg_._1324

20. Guanine aminohydrolase, EC 3.5.4.3
   H2O + H+ + Guanine → NH3 + XAN  (cytosol)
   Genes: 47770__SBML_DOT+SBML_DOT__peg_._1341

21. XMP:pyrophosphate phosphoribosyltransferase, EC 2.4.2.22, 2.4.2.8
   PRPP + XAN → PPi + H+ + XMP  (cytosol)
   Genes: (47770__SBML_DOT+SBML_DOT__peg_._1974 or 47770__SBML_DOT+SBML_DOT__peg_._87) or 47770__SBML_DOT+SBML_DOT__peg_._1172

22. IMP:diphosphate phospho-D-ribosyltransferase, EC 2.4.2.8
   PRPP + HYXN → PPi + H+ + IMP  (cytosol)
   Genes: 47770__SBML_DOT+SBML_DOT__peg_._1974 or 47770__SBML_DOT+SBML_DOT__peg_._87

23. AMP:diphosphate phospho-D-ribosyltransferase, EC 2.4.2.7, 2.4.2.8
   PRPP + Adenine → PPi + AMP + H+  (cytosol)
   Genes: 47770__SBML_DOT+SBML_DOT__peg_._1948

24. ATP:adenosine 5'-phosphotransferase, EC 2.7.1.20, 2.7.1.74
   ATP + Adenosine ⇌ ADP + AMP + H+  (cytosol)
   Genes: 47770__SBML_DOT+SBML_DOT__peg_._2203

25. Adenosine aminohydrolase, EC 3.5.4.4
   H2O + H+ + Adenosine → NH3 + Inosine  (cytosol)
   Genes: 47770__SBML_DOT+SBML_DOT__peg_._1341

26. ADPribose ribophosphohydrolase, EC 3.6.1.-, 3.6.1.13, 3.6.1.21
   H2O + ADPribose → AMP + 2 H+ + ribose-5-phosphate  (cytosol)
   Genes: 47770__SBML_DOT+SBML_DOT__peg_._1632 or 47770__SBML_DOT+SBML_DOT__peg_._874

27. 2'-Deoxyadenosine 5'-diphosphate:oxidized-thioredoxin 2'-oxidoreductase, EC 1.17.4.1
   ADP + trdrd → H2O + dADP + trdox  (cytosol)
   Genes: 47770__SBML_DOT+SBML_DOT__peg_._1355 and 47770__SBML_DOT+SBML_DOT__peg_._1356

28. ATP:dAMP phosphotransferase, EC 2.7.4.11, 2.7.4.3
   ATP + H+ + dAMP ⇌ ADP + dADP  (cytosol)
   Genes: 47770__SBML_DOT+SBML_DOT__peg_._2003

29. ATP:GTP 3'-diphosphotransferase, EC 2.7.6.5
   ATP + GTP ⇌ AMP + 2 H+ + Guanosine 5'-triphosphate,3'-diphosphate  (cytosol)
   Genes: 47770__SBML_DOT+SBML_DOT__peg_._1651 or (47770__SBML_DOT+SBML_DOT__peg_._1710 or 47770__SBML_DOT+SBML_DOT__peg_._719)

30. ATP diphosphate-lyase (cyclizing; 3',5'-cyclic-AMP-forming), EC 4.6.1.1
   ATP → PPi + H+ + cAMP  (cytosol)
   Genes: 47770__SBML_DOT+SBML_DOT__peg_._718 or 47770__SBML_DOT+SBML_DOT__peg_._718

31. 2',3'-Cyclic AMP 3'-nucleotidohydrolase, EC 3.1.4.16
   H2O + 2',3'-Cyclic AMP → H+ + 3'-AMP  (cytosol)
   Genes: 47770__SBML_DOT+SBML_DOT__peg_._1213

32. 2',3'-Cyclic GMP 3'-nucleotidohydrolase, EC 3.1.4.16
   H2O + 2',3'-Cyclic GMP → H+ + Gp  (cytosol)
   Genes: 47770__SBML_DOT+SBML_DOT__peg_._1213

33. 2'-Deoxyguanosine 5'-diphosphate:oxidized-thioredoxin 2'-oxidoreductase, EC 1.17.4.1
   GDP + trdrd → H2O + dGDP + trdox  (cytosol)
   Genes: 47770__SBML_DOT+SBML_DOT__peg_._1355 and 47770__SBML_DOT+SBML_DOT__peg_._1356

34. ATP:(d)GMP phosphotransferase, EC 2.7.4.12, 2.7.4.8
   ATP + H+ + dGMP ⇌ ADP + dGDP  (cytosol)
   Genes: 47770__SBML_DOT+SBML_DOT__peg_._1324 or 47770__SBML_DOT+SBML_DOT__peg_._1324

35. 5-Hydroxyisourate amidohydrolase, EC 3.5.2.17
   H2O + 5-Hydroxyisourate → H+ + 5-Hydroxy-2-oxo-4-ureido-2,5-dihydro-1H-imidazole-5-carboxylate  (cytosol)
   Genes: 47770__SBML_DOT+SBML_DOT__peg_._1607

36. rxn04457
   5-Hydroxy-2-oxo-4-ureido-2,5-dihydro-1H-imidazole-5-carboxylate → CO2 + (R)-Allantoin  (cytosol)

37. 2'-Deoxyadenosine 5'-triphosphate:oxydized-thioredoxin 2'-oxidoreductase, EC 1.17.4.2
   ATP + trdrd → H2O + dATP + trdox  (cytosol)
   Genes: 47770__SBML_DOT+SBML_DOT__peg_._68

38. 2'-Deoxyguanosine 5'-monophosphate phosphohydrolase, EC 3.1.3.5
   H2O + dGMP → Phosphate + Deoxyguanosine  (cytosol)
   Genes: 47770__SBML_DOT+SBML_DOT__peg_._1008 or 47770__SBML_DOT+SBML_DOT__peg_._1663 or 47770__SBML_DOT+SBML_DOT__peg_._1777

39. ATP:deoxyguanosine 5'-phosphotransferase, EC 2.7.1.113
   ATP + Deoxyguanosine ⇌ ADP + H+ + dGMP  (cytosol)
   Genes: ((47770__SBML_DOT+SBML_DOT__peg_._1299 or 47770__SBML_DOT+SBML_DOT__peg_._1300) and (47770__SBML_DOT+SBML_DOT__peg_._1299 or 47770__SBML_DOT+SBML_DOT__peg_._1300)) or (47770__SBML_DOT+SBML_DOT__peg_._1299 or 47770__SBML_DOT+SBML_DOT__peg_._1300)

40. ATP:deoxyadenosine 5'-phosphotransferase, EC 2.7.1.76
   ATP + Deoxyadenosine ⇌ ADP + H+ + dAMP  (cytosol)
   Genes: (47770__SBML_DOT+SBML_DOT__peg_._1299 or 47770__SBML_DOT+SBML_DOT__peg_._1300) and (47770__SBML_DOT+SBML_DOT__peg_._1299 or 47770__SBML_DOT+SBML_DOT__peg_._1300)

41. 2'-Deoxyadenosine 5'-monophosphate phosphohydrolase, EC 3.1.3.5
   H2O + dAMP → Phosphate + Deoxyadenosine  (cytosol)
   Genes: 47770__SBML_DOT+SBML_DOT__peg_._1008 or 47770__SBML_DOT+SBML_DOT__peg_._1663 or 47770__SBML_DOT+SBML_DOT__peg_._1777

42. Deoxyadenosine aminohydrolase, EC 3.5.4.4
   H2O + H+ + Deoxyadenosine → NH3 + Deoxyinosine  (cytosol)
   Genes: 47770__SBML_DOT+SBML_DOT__peg_._1341